# Cardiolipin Biosynthesis CL(i-12:0/i-18:0/i-13:0/a-21:0) (SMP0053131, PW054039)

Organism: Homo sapiens
Category: Disease

## Description
Cardiolipin (CL) is an important component of the inner mitochondrial membrane where it constitutes about 20% of the total lipid composition. It is essential for the optimal function of numerous enzymes that are involved in mitochondrial energy metabolism. (Wikipedia) Cardiolipin biosynthesis occurs mainly in the mitochondria, but there also exists an alternative synthesis route for CDP-diacylglycerol that takes place in the endoplasmic reticulum. This second route may supplement this pathway. All membrane-localized enzymes are coloured dark green in the image. First, dihydroxyacetone phosphate (or glycerone phosphate) from glycolysis is used by the cytosolic enzyme glycerol-3-phosphate dehydrogenase [NAD(+)] to synthesize sn-glycerol 3-phosphate. Second, the mitochondrial outer membrane enzyme glycerol-3-phosphate acyltransferase esterifies an acyl-group to the sn-1 position of sn-glycerol 3-phosphate to form 1-acyl-sn-glycerol 3-phosphate (lysophosphatidic acid or LPA). Third, the enzyme 1-acyl-sn-glycerol-3-phosphate acyltransferase converts LPA into phosphatidic acid (PA or 1,2-diacyl-sn-glycerol 3-phosphate) by esterifying an acyl-group to the sn-2 position of the glycerol backbone. PA is then transferred to the inner mitochondrial membrane to continue cardiolipin synthesis. Fourth, magnesium-dependent phosphatidate cytidylyltransferase catalyzes the conversion of PA into CDP-diacylglycerol. Fifth, CDP-diacylglycerol--glycerol-3-phosphate 3-phosphatidyltransferase synthesizes phosphatidylglycerophosphate (PGP). Sixth, phosphatidylglycerophosphatase and protein-tyrosine phosphatase dephosphorylates PGP to form phosphatidylglycerol (PG). Last, cardiolipin synthase catalyzes the synthesis of cardiolipin by transferring a phosphatidyl group from a second CDP-diacylglycerol to PG. It requires a divalent metal cation cofactor. Newly synthesized cardiolipins undergo remodeling, a process carried out by the enzyme tafazzin. A mutated tafazzin gene disrupts this post-synthetic remodeling and causes Barth syndrome (BTHS), an X-linked human disease (PMID: 16973164). BTHS patients seem to lack acyl specificity and consequently, many potential cardiolipin species can exist (PMID: 16226238).

## Steps
1. NADH + Dihydroxyacetone phosphate + Hydrogen Ion => NAD + Glycerol 3-phosphate; enzyme: Glycerol-3-phosphate dehydrogenase [NAD(+)], cytoplasmic (GPD1)
2. Isododecanoyl-CoA + Glycerol 3-phosphate => Coenzyme A + LPA(i-12:0/0:0); enzyme: Glycerol-3-phosphate acyltransferase 1, mitochondrial (GPAM)
3. LPA(i-12:0/0:0) + Isooctadecanoyl-CoA => Coenzyme A + PA(i-12:0/i-18:0); enzyme: 1-acyl-sn-glycerol-3-phosphate acyltransferase epsilon (AGPAT5)
4. Cytidine triphosphate + PA(i-12:0/i-18:0) => CDP-DG(i-12:0/i-18:0) + Pyrophosphate; enzyme: Phosphatidate cytidylyltransferase 2 (CDS2); EC 2.7.7.41
5. CDP-DG(i-12:0/i-18:0) + Glycerol 3-phosphate => Cytidine monophosphate + PGP(i-12:0/i-18:0); enzyme: CDP-diacylglycerol--glycerol-3-phosphate 3-phosphatidyltransferase, mitochondrial (PGS1); EC 2.7.8.5
6. Water + PGP(i-12:0/i-18:0) => PG(i-12:0/i-18:0) + Phosphate; enzyme: Phosphatidylglycerophosphatase and protein-tyrosine phosphatase 1 (PTPMT1)
7. PG(i-12:0/i-18:0) + CDP-DG(i-13:0/a-21:0) => Cytidine monophosphate + CL(i-12:0/i-18:0/i-13:0/a-21:0); enzyme: Cardiolipin synthase (CRLS1)

## Linked pathways
Glycolysis via Dihydroxyacetone phosphate

## Proteins
Phosphatidate cytidylyltransferase 2 (CDS2, O95674); Cardiolipin synthase (CRLS1, Q9UJA2); CDP-diacylglycerol--glycerol-3-phosphate 3-phosphatidyltransferase, mitochondrial (PGS1, Q32NB8); Glycerol-3-phosphate acyltransferase 1, mitochondrial (GPAM, Q9HCL2); Glycerol-3-phosphate dehydrogenase [NAD(+)], cytoplasmic (GPD1, P21695); Phosphatidylglycerophosphatase and protein-tyrosine phosphatase 1 (PTPMT1, Q8WUK0); 1-acyl-sn-glycerol-3-phosphate acyltransferase epsilon (AGPAT5, Q9NUQ2)

## Metabolites
CDP-DG(i-12:0/i-18:0); CDP-DG(i-13:0/a-21:0); CL(i-12:0/i-18:0/i-13:0/a-21:0); Coenzyme A; Cytidine monophosphate; Cytidine triphosphate; Dihydroxyacetone phosphate; Glycerol 3-phosphate; Hydrogen Ion; Isododecanoyl-CoA; Isooctadecanoyl-CoA; LPA(i-12:0/0:0); NAD; NADH; PA(i-12:0/i-18:0); PG(i-12:0/i-18:0); PGP(i-12:0/i-18:0); Phosphate; Pyrophosphate; Water

## References
PMID 16678169, PMID 21173190, PMID 22409430, PMID 18238778, PMID 16460752, PMID 24549054, PMID 7772607, PMID 14702039, PMID 17974005